Valine, leucine and isoleucine biosynthesis - Buchnera aphidicola (Aphis glycines)
KEGG pathway baph00290
Organism: Buchnera aphidicola (Aphis glycines) (Prokaryotes > Bacteria > Enterobacteria > Buchnera)
Derived from the reference map by orthology, which does not show that the pathway is active here.
Class: Metabolism > Amino acid metabolism

## Leucine biosynthesis, 2-oxoisovalerate => 2-oxoisocaproate (module M00432, complete in this genome)
1) 3-Methyl-2-oxobutanoic acid + Acetyl-CoA => alpha-Isopropylmalate. alpha-Isopropylmalate + CoA <=> Acetyl-CoA + 3-Methyl-2-oxobutanoic acid + H2O (R01213, EC 2.3.3.13). Catalysed by 2-isopropylmalate synthase: IX46_03185.
2) alpha-Isopropylmalate <=> (2R,3S)-3-Isopropylmalate. alpha-Isopropylmalate <=> 2-Isopropylmaleate + H2O (R03968, EC 4.2.1.33). Catalysed by 3-isopropylmalate/(R)-2-methylmalate dehydratase large subunit: IX46_03170; 3-isopropylmalate/(R)-2-methylmalate dehydratase small subunit: leuD (IX46_03165). Then: (2R,3S)-3-Isopropylmalate <=> 2-Isopropylmaleate + H2O (R04001, EC 4.2.1.33). Catalysed by 3-isopropylmalate/(R)-2-methylmalate dehydratase large subunit: IX46_03170; 3-isopropylmalate/(R)-2-methylmalate dehydratase small subunit: leuD.
3) (2R,3S)-3-Isopropylmalate => 4-Methyl-2-oxopentanoate. (2R,3S)-3-Isopropylmalate + NAD+ <=> (2S)-2-Isopropyl-3-oxosuccinate + NADH + H+ (R04426, EC 1.1.1.85). Catalysed by 3-isopropylmalate dehydrogenase: IX46_03175. Then: 4-Methyl-2-oxopentanoate + CO2 <=> (2S)-2-Isopropyl-3-oxosuccinate (R01652). Non-enzymatic.

## Valine/isoleucine biosynthesis, pyruvate => valine / 2-oxobutanoate => isoleucine (module M00019, partly present)
1) Pyruvate => (S)-2-Acetolactate. (S)-2-Acetolactate + CO2 <=> 2 Pyruvate (R00226, EC 2.2.1.6). Catalysed by acetolactate synthase I/II/III large subunit: IX46_01180; acetolactate synthase I/III small subunit: ilvH (IX46_01175).
2) (S)-2-Acetolactate <=> 3-Hydroxy-3-methyl-2-oxobutanoic acid (R05071, EC 1.1.1.86). Catalysed by ketol-acid reductoisomerase: IX46_03095.
3) 3-Hydroxy-3-methyl-2-oxobutanoic acid <=> (R)-2,3-Dihydroxy-3-methylbutanoate. (R)-2,3-Dihydroxy-3-methylbutanoate + NADP+ <=> 3-Hydroxy-3-methyl-2-oxobutanoic acid + NADPH + H+ (R04440, EC 1.1.1.86). Catalysed by ketol-acid reductoisomerase: IX46_03095.
* Alternative to steps 2-3: (S)-2-Acetolactate => (R)-2,3-Dihydroxy-3-methylbutanoate. (R)-2,3-Dihydroxy-3-methylbutanoate + NADP+ <=> (S)-2-Acetolactate + NADPH + H+ (R04439, EC 1.1.1.86). Catalysed by ketol-acid reductoisomerase: IX46_03095.
4) (R)-2,3-Dihydroxy-3-methylbutanoate => 3-Methyl-2-oxobutanoic acid. (R)-2,3-Dihydroxy-3-methylbutanoate <=> 3-Methyl-2-oxobutanoic acid + H2O (R04441, EC 4.2.1.9). Catalysed by dihydroxy-acid dehydratase: IX46_03100.
5) 3-Methyl-2-oxobutanoic acid => L-Valine. Reaction R01214. No gene is listed for this step.
6) New starting compound: 2-Oxobutanoate => (S)-2-Aceto-2-hydroxybutanoate. Pyruvate + 2-Oxobutanoate <=> (S)-2-Aceto-2-hydroxybutanoate + CO2 (R08648, EC 2.2.1.6). Catalysed by acetolactate synthase I/II/III large subunit: IX46_01180; acetolactate synthase I/III small subunit: ilvH.
7) (S)-2-Aceto-2-hydroxybutanoate <=> (R)-3-Hydroxy-3-methyl-2-oxopentanoate (R05069, EC 1.1.1.86). Catalysed by ketol-acid reductoisomerase: IX46_03095.
8) (R)-3-Hydroxy-3-methyl-2-oxopentanoate <=> (R)-2,3-Dihydroxy-3-methylpentanoate. (R)-2,3-Dihydroxy-3-methylpentanoate + NADP+ <=> (R)-3-Hydroxy-3-methyl-2-oxopentanoate + NADPH + H+ (R05068, EC 1.1.1.86). Catalysed by ketol-acid reductoisomerase: IX46_03095.
9) (R)-2,3-Dihydroxy-3-methylpentanoate => (S)-3-Methyl-2-oxopentanoic acid. (R)-2,3-Dihydroxy-3-methylpentanoate <=> (S)-3-Methyl-2-oxopentanoic acid + H2O (R05070, EC 4.2.1.9). Catalysed by dihydroxy-acid dehydratase: IX46_03100.
10) (S)-3-Methyl-2-oxopentanoic acid => L-Isoleucine. Reaction R02199. No gene is listed for this step.

## Isoleucine biosynthesis, pyruvate => 2-oxobutanoate (module M00535, partly present)
1) Pyruvate => (R)-2-Methylmalate. Reaction R07399. No gene is listed for this step.
2) (R)-2-Methylmalate => 2-Methylmaleate. (R)-2-Methylmalate <=> 2-Methylmaleate + H2O (R03896, EC 4.2.1.35). Catalysed by 3-isopropylmalate/(R)-2-methylmalate dehydratase large subunit: IX46_03170; 3-isopropylmalate/(R)-2-methylmalate dehydratase small subunit: leuD.
3) 2-Methylmaleate => D-erythro-3-Methylmalate. 2-Methylmaleate + H2O <=> D-erythro-3-Methylmalate (R03898, EC 4.2.1.35). Catalysed by 3-isopropylmalate/(R)-2-methylmalate dehydratase large subunit: IX46_03170; 3-isopropylmalate/(R)-2-methylmalate dehydratase small subunit: leuD.
4) D-erythro-3-Methylmalate => 2-Oxobutanoate. 2-Oxobutanoate + CO2 + NADH + H+ <=> D-erythro-3-Methylmalate + NAD+ (R00994, EC 1.1.1.85). Catalysed by 3-isopropylmalate dehydrogenase: IX46_03175.

## Modules complete in this genome
* Leucine biosynthesis, 2-oxoisovalerate => 2-oxoisocaproate (M00432)
